Lipoic Acid Metabolism (SMP0381366)

Organism: Bacteroides sp. D22
Category: Metabolite Pathway / Metabolic
Propagated by homology from SMP0000793

Description:
Lipoic acid metabolism starts with caprylic acid being introduced into the cytoplasm, however, no transporter has been identified yet. i) Once caprylic acid is in the cytoplasm, it can react with a holo-acp through an ATP-driven 2-acylglycerophosphoethanolamine acyltransferase/acyl-ACP synthetase resulting in pyrophosphate, AMP, and octanoyl-[acp]. The latter compound can also be obtained from palmitate biosynthesis. ii) Octanoyl-acp then interacts with a lipoyl-carrier protein L-lysine through an octanoyltransferase resulting in a hydrogen ion, a holo-acyl-acp, and an N6-(octanoyl)lysine. iii) N6-(octanoyl)lysine reacts with an S-adenosylmethionine, a sulfurated[sulfur carrier], and a reduced ferredoxin through a lipoate-protein ligase A, resulting in a 5-deoxyadenosine, an L-methionine, an unsulfurated [sulfur carrier], oxidized ferredoxin, and protein N6-(octanoyl)lysine. Caprylic acid can also interact with ATP and a lipoyl-carrier protein-L-lysine through a lipoate-protein ligase A resulting in an AMP, pyrophosphate, hydrogen ion, and protein N6-(octanoyl)lysine. The latter compound reacts with an S-adenosylmethionine, a sulfurated[sulfur carrier] and a reduced ferredoxin through a lipoate-protein ligase A, resulting in a 5-deoxyadenosine, an L-methionine, an unsulfurated [sulfur carrier], oxidized ferredoxin, and a protein N6-(octanoyl)lysine. R-Lipoic acid can be absorbed from the environment, as seen in studies by Morris TW. In this pathway, the lipoyl-protein ligase LplA utilizes pre-existing lipoate that has been imported from outside the cell, and thus catalyzes a salvage pathway. Lipoic acid interacts with ATP and hydrogen ion through a lipoyl-protein ligase A, resulting in a pyrophosphate and a lipoyl-AMP (lipoyl-adenylate). This compound then interacts with a lipoyl-carrier protein-L-lysine through a lipoate-protein ligase A resulting in an AMP, a hydrogen ion, and a protein N6-(lipoyl) lysine. It has been suggested that the conversion of octanoylated-domains into lipoylated ones described in this pathway may be a type of a repair pathway, activated only if the other lipoate biosynthetic pathways are malfunctioning.